bin18.mdl (vicru93/Community-scale-metabolic-modelling-in-AD): genome-scale metabolic model of an organism or community that the file does not name
File bin18.mdl.xml in the GitHub repository vicru93/Community-scale-metabolic-modelling-in-AD.

The model has 685 reactions, 764 metabolites and 840 genes. Metabolites by compartment: cytosol 712, extracellular space 52.
The model file names no subsystems; reactions are grouped by the subsystem or pathway that their identifiers have in BiGG, VMH, KEGG or MetaCyc, so a group may be only a fragment of its pathway.

Subsystems (reactions, genes):
- Reactions with no subsystem: 75, 82
- Exchange and demand reactions: 53, 0
- Purine metabolism: 39, 42
- Pyrimidine metabolism: 35, 55
- Glycerophospholipid metabolism: 30, 16
- Methane metabolism: 28, 79
- Porphyrin and chlorophyll metabolism: 25, 44
- Transport: 20, 34
- Phenylalanine, tyrosine and tryptophan biosynthesis: 18, 29
- Glycine, serine and threonine metabolism: 18, 31
- Glycolysis / Gluconeogenesis: 17, 44
- Cysteine and methionine metabolism: 15, 27
- Transport, extracellular: 14, 20
- Valine, leucine and isoleucine biosynthesis: 14, 24
- Lysine biosynthesis: 14, 16
- Pantothenate and CoA biosynthesis: 12, 10
- Arginine and proline metabolism: 12, 21
- Nicotinate and nicotinamide metabolism: 12, 18
- Alanine, aspartate and glutamate metabolism: 12, 34
- Histidine metabolism: 10, 16
- Terpenoid backbone biosynthesis: 10, 14
- Riboflavin metabolism: 9, 14
- Amino sugar and nucleotide sugar metabolism: 7, 7
- archaetidylserine and archaetidylethanolamine biosynthesis: 7, 14
- Streptomycin biosynthesis: 6, 12
- Citrate cycle (TCA cycle): 6, 24
- molybdenum cofactor biosynthesis: 6, 12
- methanofuran biosynthesis: 6, 7
- Inorganic Ion Transport and Metabolism: 5, 12
- Peptidoglycan biosynthesis: 5, 8
- Pyruvate metabolism: 5, 9
- Vitamin B6 metabolism: 4, 10
- Glyoxylate and dicarboxylate metabolism: 4, 8
- Pentose phosphate pathway: 4, 6
- Thiamine metabolism: 4, 8
- Nitrogen metabolism: 4, 12
- Murein Recycling: 4, 2
- Benzoate degradation: 4, 8
- Fatty acid biosynthesis: 3, 6
- Inositol phosphate metabolism: 3, 4
- Valine, leucine and isoleucine degradation: 3, 2
- Folate biosynthesis: 3, 6
- Transport, Inner Membrane: 3, 2
- Propanoate metabolism: 3, 15
- Transport, Outer Membrane Porin: 3, 1
- methyl-coenzyme M oxidation to CO2: 3, 7
- Vitamins & Cofactor Biosynthesis: 3, 0
- Coenzyme B Biosynthesis: 3, 0
- Fructose and mannose metabolism: 2, 6
- Amino Acid Metabolism: 2, 6
- Phenylalanine metabolism: 2, 5
- Pentose and glucuronate interconversions: 2, 2
- Biotin metabolism: 2, 1
- Tyrosine metabolism: 2, 4
- adenosylcobalamin biosynthesis II (aerobic): 2, 2
- long-chain fatty acid activation: 2, 4
- Nucleotide Salvage Pathway: 2, 2
- Cofactor and Prosthetic Group Biosynthesis: 2, 6
- reductive acetyl coenzyme A pathway I (homoacetogenic bacteria): 2, 6
- methanogenesis from H2 and CO2: 2, 11
- factor 420 biosynthesis: 2, 6
- bis(guanylyl molybdenum cofactor) biosynthesis: 2, 2
- tetrahydromethanopterin biosynthesis: 2, 4
- archaetidylinositol biosynthesis: 2, 1
- Lysine degradation: 2, 0
- Tryptophan metabolism: 2, 0
- Transport, Mitochondrial: 2, 0
- coenzyme M biosynthesis I: 2, 0
- (aminomethyl)phosphonate degradation: 1, 2
- Cysteine Metabolism: 1, 4
- Transport, Peroxisomal: 1, 2
- Transport, Nuclear: 1, 4
- L-lysine biosynthesis I: 1, 2
- Peptidoglycan Metabolism: 1, 4
- Synthesis and degradation of ketone bodies: 1, 2
- Cell Envelope Biosynthesis: 1, 2
- superoxide radicals degradation: 1, 2
- Galactose metabolism: 1, 4
- Ubiquinone and other terpenoid-quinone biosynthesis: 1, 4
- D-Glutamine and D-glutamate metabolism: 1, 2
- Glutathione metabolism: 1, 2
- Butanoate metabolism: 1, 4
- Sulfur metabolism: 1, 1
- enterobacterial common antigen biosynthesis: 1, 2
- Central Metabolism: 1, 2
- Glycerolipid metabolism: 1, 1
- Cofactor and Prosthetic Group Metabolism: 1, 2
- Fatty acid activation: 1, 4
- lactate biosynthesis (archaea): 1, 2
- methanogenesis from acetate: 1, 4
- pyruvate fermentation to acetate and lactate I: 1, 2
- S-methyl-5'-thioadenosine degradation III: 1, 1
- superpathway of branched chain amino acid biosynthesis: 1, 2
- bis(tungstenpterin) cofactor biosynthesis: 1, 4
- ATP biosynthesis: 1, 18
- 6-hydroxymethyl-dihydropterin diphosphate biosynthesis II (Methanocaldococcus): 1, 2
- prenylated FMNH2 biosynthesis: 1, 2
- guanylyl molybdenum cofactor biosynthesis: 1, 2
- thioredoxin pathway: 1, 2
- thiazole biosynthesis I (facultative anaerobic bacteria): 1, 2
- thiazole component of thiamine diphosphate biosynthesis I: 1, 5
- aminopropanol phosphate biosynthesis II: 1, 0
- L-lysine degradation VII: 1, 0
- homospermidine biosynthesis: 1, 0
- Tropane, piperidine and pyridine alkaloid biosynthesis: 1, 0
- Fatty Acid Degradation: 1, 0
- Coenzyme M Biosynthesis: 1, 0
- beta-Alanine metabolism: 1, 0
- L-lysine degradation VI: 1, 0
- One carbon pool by folate: 1, 0

Biomass reaction GramNegativeBiomass: 0.0332 DNA + 0.6256 Protein + 0.2202 mRNA + 0.00548423 CoM + 0.00548423 5-O-({[(2S)-1-{[(1S)-1-carboxylato-4-{[(1S)-1-carboxylato-4-{[(1S)-1,3-dicarboxylatopropyl]amino}-4-oxobutyl]amino}-4-oxobutyl]amino}-1-oxopropan-2-yl]oxy}phosphinato)-1-deoxy-1-(8-hydroxy-2,4-dioxo-2H-pyrimido[4,5-b]quinolin-3-id-10(4H)-yl)-D-ribitol + 0.00548423 Calomide + 0.00548423 HTP + 0.00548423 Tetrahydrofolate + 0.00548423 Acetyl-CoA + 0.00548423 CoA + 0.00548423 NAD + 0.00548423 NADH + 0.00548423 NADP + 0.00548423 NADPH + 0.00548423 Succinyl-CoA + 0.00548423 methanofuran b + 0.00548423 Putrescine + 0.00548423 Spermidine + 0.00548423 ACP + 0.0106068 2,3-bis-O-geranylgeranyl-sn-glycero-1-phosphoethanolamine + 0.0106068 (2S)-2,3-bis{[(3R,7R,11R)-3,7,11,15-tetramethylhexadecyl]oxy}propyl (1S,2R,3S,4S,5R,6R)-2,3,4,6-tetrahydroxy-5-(phosphonatooxy)cyclohexyl phosphate + 0.0106068 2,3-O-diphytanyl-sn-glycero-1-phospho-myo-inositol + 0.0106068 2,3-O-phytanyl-sn-glycero-1-phosphoethanolamine + 0.0106068 (2S,8S,12E,16E,20E)-2-azaniumyl-13,17,21,25-tetramethyl-5-oxido-8-{[(2E,6E,10E)-3,7,11,15-tetramethylhexadeca-2,6,10,14-tetraen-1-yl]oxy}-4,6,10-trioxa-5-phosphahexacosa-12,16,20,24-tetraen-1-oate 5-oxide + 0.0106068 (2S,8S,13R,17R,21R)-2-azaniumyl-13,17,21,25-tetramethyl-5-oxido-8-{[(3R,7R,11R)-3,7,11,15-tetramethylhexadecyl]oxy}-4,6,10-trioxa-5-phosphahexacosan-1-oate 5-oxide + 0.00432681 UDP-glucose + 0.00432681 UDP-galactose + 0.00432681 UDP-N-acetyl-D-galactosamine + 0.00432681 UDPglucuronate + 40 ATP + 40 H2O => 0.00548423 Dimethylbenzimidazole + 0.00548423 Cobinamide + 39.9945 ADP + 0.00548423 apo-ACP + 39.9945 Phosphate + 40 H+ + Biomass